Pathway: C5-Branched dibasic acid metabolism - Salmonella enterica subsp. enterica serovar Heidelberg CFSAN002069
KEGG pathway senh00660
Organism: Salmonella enterica subsp. enterica serovar Heidelberg CFSAN002069 (Prokaryotes > Bacteria > Enterobacteria > Salmonella)
Derived from the reference map by orthology, which does not show that the pathway is active here.
Only part of this genome's gene assignments is listed here.
Class: Metabolism > Carbohydrate metabolism

[Isoleucine biosynthesis, pyruvate => 2-oxobutanoate (module M00535, partly present)]
1) Pyruvate => (R)-2-Methylmalate. Reaction R07399.
2) (R)-2-Methylmalate <=> 2-Methylmaleate. (R)-2-Methylmalate <=> 2-Methylmaleate + H2O (R03896, EC 4.2.1.35). Catalysed by 3-isopropylmalate/(R)-2-methylmalate dehydratase large subunit: CFSAN002069_07190, CFSAN002069_08670; 3-isopropylmalate/(R)-2-methylmalate dehydratase small subunit: CFSAN002069_07185, leuD (CFSAN002069_08675).
3) 2-Methylmaleate <=> D-erythro-3-Methylmalate. 2-Methylmaleate + H2O <=> D-erythro-3-Methylmalate (R03898, EC 4.2.1.35). Catalysed by 3-isopropylmalate/(R)-2-methylmalate dehydratase large subunit: CFSAN002069_07190, CFSAN002069_08670; 3-isopropylmalate/(R)-2-methylmalate dehydratase small subunit: CFSAN002069_07185, leuD.
4) D-erythro-3-Methylmalate <=> 2-Oxobutanoate. 2-Oxobutanoate + CO2 + NADH + H+ <=> D-erythro-3-Methylmalate + NAD+ (R00994, EC 1.1.1.85). Catalysed by 3-isopropylmalate dehydrogenase: CFSAN002069_08665.

[Further reactions]
* Pyruvate => (S)-2-Acetolactate. (S)-2-Acetolactate + CO2 <=> 2 Pyruvate (R00226, EC 2.2.1.6). Catalysed by acetolactate synthase I/II/III large subunit: CFSAN002069_08650, CFSAN002069_12530, CFSAN002069_13050; acetolactate synthase I/III small subunit: ilvH (CFSAN002069_08645), CFSAN002069_13055; acetolactate synthase II small subunit: ilvM (CFSAN002069_12525).
* Itaconate <=> Itaconyl-CoA. ATP + Itaconate + CoA <=> ADP + Orthophosphate + Itaconyl-CoA (R02404, EC 6.2.1.5). Catalysed by succinyl-CoA synthetase alpha subunit: CFSAN002069_05150; succinyl-CoA synthetase beta subunit: sucC (CFSAN002069_05155).
* (3S)-Citramalyl-CoA <=> Pyruvate. (3S)-Citramalyl-CoA <=> Acetyl-CoA + Pyruvate (R00237, EC 4.1.3.25). Catalysed by (S)-citramalyl-CoA lyase: CFSAN002069_16550.
* (3S)-Citramalyl-CoA <=> Itaconyl-CoA. (3S)-Citramalyl-CoA <=> Itaconyl-CoA + H2O (R02491, EC 4.2.1.56). Catalysed by itaconyl-CoA hydratase: CFSAN002069_16555.
